# Cardiolipin Biosynthesis CL(18:4(6Z,9Z,12Z,15Z)/18:4(6Z,9Z,12Z,15Z)/20:3(11Z,14Z,17Z)/22:5(4Z,7Z,10Z,13Z,16Z)) (SMP0220145)

Organism: Homo sapiens
Category: Metabolite Pathway / Metabolic

## Summary
Cardiolipin (CL) is an important component of the inner mitochondrial membrane where it constitutes about 20% of the total lipid composition. It is essential for the optimal function of numerous enzymes that are involved in mitochondrial energy metabolism (Wikipedia). Cardiolipin biosynthesis occurs mainly in the mitochondria, but there also exists an alternative synthesis route for CDP-diacylglycerol that takes place in the endoplasmic reticulum. This second route may supplement this pathway. All membrane-localized enzymes are coloured dark green in the image. First, dihydroxyacetone phosphate (or glycerone phosphate) from glycolysis is used by the cytosolic enzyme glycerol-3-phosphate dehydrogenase [NAD(+)] to synthesize sn-glycerol 3-phosphate. Second, the mitochondrial outer membrane enzyme glycerol-3-phosphate acyltransferase esterifies an acyl-group to the sn-1 position of sn-glycerol 3-phosphate to form 1-acyl-sn-glycerol 3-phosphate (lysophosphatidic acid or LPA). Third, the enzyme 1-acyl-sn-glycerol-3-phosphate acyltransferase converts LPA into phosphatidic acid (PA or 1,2-diacyl-sn-glycerol 3-phosphate) by esterifying an acyl-group to the sn-2 position of the glycerol backbone. PA is then transferred to the inner mitochondrial membrane to continue cardiolipin synthesis. Fourth, magnesium-dependent phosphatidate cytidylyltransferase catalyzes the conversion of PA into CDP-diacylglycerol. Fifth, CDP-diacylglycerol--glycerol-3-phosphate 3-phosphatidyltransferase synthesizes phosphatidylglycerophosphate (PGP). Sixth, phosphatidylglycerophosphatase and protein-tyrosine phosphatase dephosphorylates PGP to form phosphatidylglycerol (PG). Last, cardiolipin synthase catalyzes the synthesis of cardiolipin by transferring a phosphatidyl group from a second CDP-diacylglycerol to PG. It requires a divalent metal cation cofactor.

## Reactions among these elements
1. Dihydroxyacetone phosphate + NADH => Glycerol 3-phosphate + NAD; catalyst: Glycerol-3-phosphate dehydrogenase [NAD(+)], cytoplasmic (GPD1)
2. Stearidonoyl-CoA + Glycerol 3-phosphate => Coenzyme A + LysoPA(18:4(6Z,9Z,12Z,15Z)/0:0); catalyst: Glycerol-3-phosphate acyltransferase (GPAM)
3. LysoPA(18:4(6Z,9Z,12Z,15Z)/0:0) + Stearidonoyl-CoA => Coenzyme A + PA(18:4(6Z,9Z,12Z,15Z)/18:4(6Z,9Z,12Z,15Z)); catalyst: 1-Acyl-sn-glycerol-3-phosphate acyltransferase epsilon

## Proteins
Glycerol-3-phosphate dehydrogenase [NAD(+)], cytoplasmic (GPD1, P21695); 1-Acyl-sn-glycerol-3-phosphate acyltransferase epsilon (AGPAT5, Q9NUQ2); Phosphatidate cytidylyltransferase 2 (CDS2, O95674); CDP-diacylglycerol--glycerol-3-phosphate 3-phosphatidyltransferase, mitochondrial (PGS1, Q32NB8); Phosphatidylglycerophosphatase and protein-tyrosine phosphatase 1 (PTPMT1, Q8WUK0); Cardiolipin synthase (CRLS1, Q9UJA2); Glycerol-3-phosphate acyltransferase

## Genes in the diagram
GPAM

## Metabolites
Coenzyme A; Cytidine monophosphate; Cytidine triphosphate; Dihydroxyacetone phosphate; Glycerol 3-phosphate; Hydrogen Ion; LysoPA(18:4(6Z,9Z,12Z,15Z)/0:0); NAD; NADH; PA(18:4(6Z,9Z,12Z,15Z)/18:4(6Z,9Z,12Z,15Z)); PG(16:0/16:0); Phosphate; Pyrophosphate; Stearidonoyl-CoA; Water

## References
PMID 16678169, PMID 21173190, PMID 22409430, PMID 16460752, PMID 24549054, PMID 7772607, PMID 14702039, PMID 17974005